AGORA2 Salmonella enterica subsp enterica serovar Agona str 51 E 09: Ubiquinone and other terpenoid-quinone biosynthesis
Organism: Salmonella enterica subsp enterica serovar Agona str 51 E 09
24 reactions and 18 genes.

1. oxidoreductase (2OMMBOX), EC 1.14.13.-
   2-Octaprenyl-3-methyl-6-methoxy-1,4-benzoquinone + NADPH + O2 -> H2O + NADP+ + 2-Octaprenyl-3-methyl-5-hydroxy-6-methoxy-1,4-benzoquinone  (cytosol)
   Genes: 1265628.3.3989_16.peg

2. 3-demethylubiquinone-9 3-o-methyltransferase (DMQMT2), EC 2.1.1.64
   S-Adenosyl-L-methionine + 2-Octaprenyl-3-methyl-5-hydroxy-6-methoxy-1,4-benzoquinone <-> S-Adenosyl-L-homocysteine + Ubiquinone-8  (cytosol)
   Genes: 1265628.3.2455_11.peg or 1265628.3.2455_11.peg or 1265628.3.3073_11.peg or 1265628.3.3073_11.peg

3. S-adenosylmethione:2-demthylmenaquinone methyltransferase (menaquinone 8) (AMMQT8r)
   2-Demethylmenaquinone 8 + S-Adenosyl-L-methionine <-> S-Adenosyl-L-homocysteine + H+ + Menaquinone 8  (cytosol)
   Genes: 1265628.3.808.peg

4. S-adenosylmethione:2-demthylmenaquinole methyltransferase (menaquinone 8) (AMMQLT8), EC 2.1.1.163
   2-Demethylmenaquinol 8 + S-Adenosyl-L-methionine -> S-Adenosyl-L-homocysteine + H+ + Menaquinol 8  (cytosol)

5. Chorismate pyruvate lyase (CHRPL), EC 4.1.3.40
   chorismate -> 4-hydroxybenzoate + Pyruvate  (cytosol)
   Genes: 1265628.3.2658_1.peg

6. Hydroxybenzoate octaprenyltransferase (HBZOPT), EC 2.5.1.39
   4-hydroxybenzoate + all-trans-Octaprenyl diphosphate -> 3-Octaprenyl-4-hydroxybenzoate + Diphosphate  (cytosol)
   Genes: 1265628.3.2657_4.peg

7. Octaprenyl-hydroxybenzoate decarboxylase (OPHBDC), EC 4.1.1.-
   3-Octaprenyl-4-hydroxybenzoate + H+ -> 2-Octaprenylphenol + CO2  (cytosol)
   Genes: 1265628.3.816_6.peg

8. R04987 (NOPHMO), EC 1.14.13.-
   2-Octaprenylphenol + H+ + NADPH + O2 -> 2-Octaprenyl-6-hydroxyphenol + H2O + NADP+  (cytosol)
   Genes: 1265628.3.75.peg

9. 2-octaprenyl-6-hydroxyphenol methylase (OHPHM), EC 2.1.1.222, 2.1.1.64
   2-Octaprenyl-6-hydroxyphenol + S-Adenosyl-L-methionine -> 2-Octaprenyl-6-methoxyphenol + S-Adenosyl-L-homocysteine + H+  (cytosol)
   Genes: 1265628.3.2455_11.peg or 1265628.3.2455_11.peg or 1265628.3.3073_11.peg or 1265628.3.3073_11.peg

10. 2-octaprenyl-6-methoxyphenol hydroxylase (2OMPHH), EC 1.14.13.-
   2-Octaprenyl-6-methoxyphenol + O2 -> 2-Octaprenyl-6-methoxy-1,4-benzoquinone + H2O  (cytosol)
   Genes: 1265628.3.78.peg

11. 2-octaprenyl-6-methoxyphenol hydroxylase (anaerobic) (OMPHHX3), EC 1.14.13.-
   2-Octaprenyl-6-methoxyphenol + 2 ATP + 3 H2O + NAD+ -> 2-Octaprenyl-6-methoxy-1,4-benzoquinol + 2 ADP + 3 H+ + NADH + 2 phosphate  (cytosol)

12. 2-Octaprenyl-6-methoxy-benzoquinol methylase (OMBZLM), EC 2.1.1.201
   2-Octaprenyl-6-methoxy-1,4-benzoquinol + S-Adenosyl-L-methionine -> 2-Octaprenyl-3-methyl-6-methoxy- 1,4-benzoquinol + S-Adenosyl-L-homocysteine + H+  (cytosol)

13. 2-Octaprenyl-3-methyl-6-methoxy-1,4-benzoquinol hydroxylase (anaerobic) (OMMBLHX3), EC 1.14.13.-
   2-Octaprenyl-3-methyl-6-methoxy- 1,4-benzoquinol + 2 ATP + 3 H2O + NAD+ -> 2-Octaprenyl-3-methyl-5-hydroxy-6-methoxy-1,4-benzoquinol + 2 ADP + 3 H+ + NADH + 2 phosphate  (cytosol)

14. 3-Dimethylubiquinonol 3-methyltransferase (DMQMT), EC 2.1.1.64
   2-Octaprenyl-3-methyl-5-hydroxy-6-methoxy-1,4-benzoquinol + S-Adenosyl-L-methionine -> S-Adenosyl-L-homocysteine + H+ + Ubiquinol-8  (cytosol)

15. 2-Octaprenylphenol hydroxylase (anaerobic) (OPHHX3)
   2-Octaprenylphenol + 2 ATP + 3 H2O + NAD+ -> 2-Octaprenyl-6-hydroxyphenol + 2 ADP + 3 H+ + NADH + 2 phosphate  (cytosol)

16. isochorismate synthase (ICHORS), EC 5.4.99.6
   chorismate <-> Isochorismate  (cytosol)
   Genes: 1265628.3.2420.peg

17. 2-succinyl-5-enolpyruvyl-6-hydroxy-3-cyclohexene-1-carboxylic-acid synthase (SEPHCHS), EC 2.2.1.9
   2-Oxoglutarate + H+ + Isochorismate -> 2-Succinyl-5-enolpyruvyl-6-hydroxy-3-cyclohexene-1-carboxylate + CO2  (cytosol)
   Genes: 1265628.3.2421.peg

18. 2-succinyl-6-hydroxy-2,4-cyclohexadiene-1-carboxylate synthase (SHCHCS3), EC 4.2.99.20
   2-Succinyl-5-enolpyruvyl-6-hydroxy-3-cyclohexene-1-carboxylate -> 2-Succinyl-6-hydroxy-2,4-cyclohexadiene-1-carboxylate + Pyruvate  (cytosol)
   Genes: 1265628.3.2422.peg

19. O-succinylbenzoate-CoA synthase (SUCBZS), EC 4.2.1.-
   2-Succinyl-6-hydroxy-2,4-cyclohexadiene-1-carboxylate -> H2O + o-Succinylbenzoate  (cytosol)
   Genes: 1265628.3.2424.peg

20. o-succinylbenzoate-CoA ligase (SUCBZL), EC 6.2.1.26
   ATP + CoA + o-Succinylbenzoate -> AMP + Diphosphate + O-Succinylbenzoyl-CoA  (cytosol)
   Genes: 1265628.3.2425.peg

21. 1,4-dihydroxy-2-naphthoyl-CoA synthase (DHNAS)
   H+ + O-Succinylbenzoyl-CoA -> 1,4-Dihydroxy-2-naphthoyl-CoA + H2O  (cytosol)
   Genes: SA51_RS17965

22. 1,4-dihydroxy-2-naphthoyl-CoA hydrolase (NCOAH)
   1,4-Dihydroxy-2-naphthoyl-CoA + H2O -> CoA + 1,4-Dihydroxy-2-naphthoate + H+  (cytosol)
   Genes: 1265628.3.962.peg

23. 1,4-dihydroxy-2-naphthoate octaprenyltransferase (DHNAOT)
   1,4-Dihydroxy-2-naphthoate + all-trans-Octaprenyl diphosphate -> 2-Demethylmenaquinone 8 + CO2 + H+ + Diphosphate  (cytosol)
   Genes: 1265628.3.2585.peg

24. naphthoate synthase (NPHS), EC 4.1.3.36
   O-Succinylbenzoyl-CoA -> CoA + 1,4-Dihydroxy-2-naphthoate  (cytosol)
   Genes: 1265628.3.2423.peg